# Cardiolipin Biosynthesis CL(a-13:0/i-13:0/i-19:0/a-15:0)[rac] (SMP0379742)

Organism: Homo sapiens
Category: Metabolite Pathway / Metabolic

## Reactions among these elements
1. Dihydroxyacetone phosphate + NADH => Glycerol 3-phosphate + NAD; catalyst: Glycerol-3-phosphate dehydrogenase [NAD(+)], cytoplasmic (GPD1)
2. Anteisotridecanoyl-CoA + Glycerol 3-phosphate => Coenzyme A + LysoPA(a-13:0/0:0); catalyst: Glycerol-3-phosphate acyltransferase (GPAM)
3. LysoPA(a-13:0/0:0) + Isotridecanoyl-CoA => PA(a-13:0/i-13:0) + Coenzyme A; catalyst: 1-Acyl-sn-glycerol-3-phosphate acyltransferase epsilon (AGPAT5)
4. Cytidine triphosphate + PA(a-13:0/i-13:0) => Pyrophosphate + CDP-DG(a-13:0/i-13:0); catalyst: Phosphatidate cytidylyltransferase 2 (CDS2)
5. CDP-DG(a-13:0/i-13:0) + Glycerol 3-phosphate => PGP(a-13:0/i-13:0) + Cytidine monophosphate; catalyst: CDP-diacylglycerol--glycerol-3-phosphate 3-phosphatidyltransferase, mitochondrial (PGS1)

## Proteins
Glycerol-3-phosphate dehydrogenase [NAD(+)], cytoplasmic (GPD1, P21695); 1-Acyl-sn-glycerol-3-phosphate acyltransferase epsilon (AGPAT5, Q9NUQ2); Phosphatidate cytidylyltransferase 2 (CDS2, O95674); CDP-diacylglycerol--glycerol-3-phosphate 3-phosphatidyltransferase, mitochondrial (PGS1, Q32NB8); Phosphatidylglycerophosphatase and protein-tyrosine phosphatase 1 (PTPMT1, Q8WUK0); Cardiolipin synthase (CRLS1, Q9UJA2); Glycerol-3-phosphate acyltransferase

## Genes in the diagram
GPAM

## Metabolites
Anteisotridecanoyl-CoA; CDP-DG(a-13:0/i-13:0); CDP-DG(i-19:0/a-15:0); Coenzyme A; Cytidine monophosphate; Cytidine triphosphate; Dihydroxyacetone phosphate; Glycerol 3-phosphate; Hydrogen Ion; Isotridecanoyl-CoA; LysoPA(a-13:0/0:0); NAD; NADH; PA(a-13:0/i-13:0); PG(16:0/16:0); PGP(a-13:0/i-13:0); Phosphate; Pyrophosphate; Water

## Summary
Cardiolipin (CL) is an important component of the inner mitochondrial membrane where it constitutes about 20% of the total lipid composition. It is essential for the optimal function of numerous enzymes that are involved in mitochondrial energy metabolism (Wikipedia). Cardiolipin biosynthesis occurs mainly in the mitochondria, but there also exists an alternative synthesis route for CDP-diacylglycerol that takes place in the endoplasmic reticulum. This second route may supplement this pathway. All membrane-localized enzymes are coloured dark green in the image. First, dihydroxyacetone phosphate (or glycerone phosphate) from glycolysis is used by the cytosolic enzyme glycerol-3-phosphate dehydrogenase [NAD(+)] to synthesize sn-glycerol 3-phosphate. Second, the mitochondrial outer membrane enzyme glycerol-3-phosphate acyltransferase esterifies an acyl-group to the sn-1 position of sn-glycerol 3-phosphate to form 1-acyl-sn-glycerol 3-phosphate (lysophosphatidic acid or LPA). Third, the enzyme 1-acyl-sn-glycerol-3-phosphate acyltransferase converts LPA into phosphatidic acid (PA or 1,2-diacyl-sn-glycerol 3-phosphate) by esterifying an acyl-group to the sn-2 position of the glycerol backbone. PA is then transferred to the inner mitochondrial membrane to continue cardiolipin synthesis. Fourth, magnesium-dependent phosphatidate cytidylyltransferase catalyzes the conversion of PA into CDP-diacylglycerol. Fifth, CDP-diacylglycerol--glycerol-3-phosphate 3-phosphatidyltransferase synthesizes phosphatidylglycerophosphate (PGP). Sixth, phosphatidylglycerophosphatase and protein-tyrosine phosphatase dephosphorylates PGP to form phosphatidylglycerol (PG). Last, cardiolipin synthase catalyzes the synthesis of cardiolipin by transferring a phosphatidyl group from a second CDP-diacylglycerol to PG. It requires a divalent metal cation cofactor.

## References
PMID 16678169, PMID 21173190, PMID 22409430, PMID 18238778, PMID 24549054, PMID 7772607, PMID 14702039, PMID 17974005